Metabolic pathways - Quercus suber (cork oak) (part 5 of 14)
KEGG pathway qsu01100
Organism: Quercus suber (cork oak) (Eukaryotes > Plants > Eudicots > Beech family)
Genes are placed on KEGG's reference pathway by orthology. The organism may not use every step.

Glycogen biosynthesis, glucose-1P => glycogen/starch (module M00854, complete in this genome):
Step 4: ADP-glucose <=> Amylose. ADP-glucose + Amylose <=> ADP + Amylose (R02421, EC 2.4.1.21, 2.4.1.242). Catalysed by starch synthase: 111986618, 111986619, 111999491, 112024317, 112032538, 112034608, 112037112; granule-bound starch synthase: 112005619, 112008531.
Step 5: Amylose <=> Starch (R02110, EC 2.4.1.18). Catalysed by 1,4-alpha-glucan branching enzyme: 112009742, 112012245, 112013021, 112034613.

Molybdenum cofactor biosynthesis, GTP => molybdenum cofactor (module M00880, complete in this genome):
Step 1: GTP <=> (8S)-3',8-Cyclo-7,8-dihydroguanosine 5'-triphosphate. GTP + S-Adenosyl-L-methionine + Reduced acceptor <=> (8S)-3',8-Cyclo-7,8-dihydroguanosine 5'-triphosphate + 5'-Deoxyadenosine + L-Methionine + Acceptor (R09394, EC 4.1.99.22). Catalysed by GTP 3',8-cyclase: 112006530.
Step 2: (8S)-3',8-Cyclo-7,8-dihydroguanosine 5'-triphosphate <=> Precursor Z. (8S)-3',8-Cyclo-7,8-dihydroguanosine 5'-triphosphate + H2O <=> Precursor Z + Diphosphate (R11372, EC 4.6.1.17). Catalysed by cyclic pyranopterin monophosphate synthase: 111989398.
Step 3: Precursor Z <=> Molybdopterin. Precursor Z + 2 Thiocarboxy-[sulfur-carrier protein] <=> Molybdopterin + 2 Sulfur-carrier protein (R09395, EC 2.8.1.12). Catalysed by molybdopterin synthase catalytic subunit: 111987290.
Step 4: Molybdopterin <=> Adenylated molybdopterin. ATP + Molybdopterin <=> Diphosphate + Adenylated molybdopterin (R09726, EC 2.7.7.75). Catalysed by gephyrin: 111987726.
Step 5: Adenylated molybdopterin <=> Molybdoenzyme molybdenum cofactor. Adenylated molybdopterin + Molybdate <=> Molybdoenzyme molybdenum cofactor + AMP + H2O (R09735, EC 2.10.1.1). Catalysed by gephyrin: 111987726.

Adenine ribonucleotide biosynthesis, IMP => ADP,ATP (module M00049, complete in this genome):
Step 1: IMP <=> N6-(1,2-Dicarboxyethyl)-AMP. GTP + IMP + L-Aspartate <=> GDP + Orthophosphate + N6-(1,2-Dicarboxyethyl)-AMP (R01135, EC 6.3.4.4). Catalysed by adenylosuccinate synthase: 112004934.
Step 2: N6-(1,2-Dicarboxyethyl)-AMP <=> AMP. N6-(1,2-Dicarboxyethyl)-AMP <=> Fumarate + AMP (R01083, EC 4.3.2.2). Catalysed by adenylosuccinate lyase: 112011755.
Step 3: AMP <=> ADP. ATP + AMP <=> 2 ADP (R00127, EC 2.7.4.3). Catalysed by adenylate kinase: 111985121, 112001903, 112017250, 112017544, 112022269, 112029348, 112035531, 112035532, 112035541; adenylate kinase: 112038981.
Step 4: ADP <=> ATP. ATP + NDP <=> ADP + Nucleoside triphosphate (R00331, EC 2.7.4.6). Catalysed by nucleoside-diphosphate kinase: 111990467, 111995047, 112018003.

Abscisic acid biosynthesis, plants, 9'-cis-neoxanthin/9-cis-violaxanthin => abscisic acid (module M00372, complete in this genome):
Step 1: 9'-cis-Neoxanthin <=> Xanthoxin. 9'-cis-Neoxanthin + Oxygen <=> Xanthoxin + C25-Allenic-apo-aldehyde (R06952, EC 1.13.11.51). Catalysed by 9-cis-epoxycarotenoid dioxygenase: 111992501, 111992711, 111993152, 112006543, 112012911.
Step 2: New starting compound: 9-cis-Violaxanthin <=> Xanthoxin. 9-cis-Violaxanthin + Oxygen <=> Xanthoxin + C25-Epoxy-apo-aldehyde (R06953, EC 1.13.11.51). Catalysed by 9-cis-epoxycarotenoid dioxygenase: 111992501, 111992711, 111993152, 112006543, 112012911.
Step 3: Xanthoxin <=> Abscisic aldehyde. Xanthoxin + NAD+ <=> Abscisic aldehyde + NADH + H+ (R06954, EC 1.1.1.288). Catalysed by xanthoxin dehydrogenase: 112022992, 112022997, 112023002.
Step 4: Abscisic aldehyde <=> Abscisate. Abscisic aldehyde + H2O + Oxygen <=> Abscisate + Hydrogen peroxide (R06957, EC 1.2.3.14). Catalysed by abscisic-aldehyde oxidase: 112009948.

C4-dicarboxylic acid cycle, NADP - malic enzyme type (module M00172, complete in this genome):
Step 1: Phosphoenolpyruvate <=> Oxaloacetate. Reaction R00345 (112001951, 112006698, 112032494), as in step 1 of module M00171.
Step 2: Oxaloacetate <=> (S)-Malate. (S)-Malate + NADP+ <=> Oxaloacetate + NADPH + H+ (R00343, EC 1.1.1.82). Catalysed by malate dehydrogenase (NADP+): 111992093.
Step 3: (S)-Malate <=> Pyruvate + CO2. (S)-Malate + NADP+ <=> Pyruvate + CO2 + NADPH + H+ (R00216, EC 1.1.1.40). Catalysed by malate dehydrogenase (oxaloacetate-decarboxylating)(NADP+): 112003236, 112003426, 112011734, 112033289.
Step 4: Pyruvate <=> Phosphoenolpyruvate. Reaction R00206 (112009956, 112019765), as in step 8 of module M00171.

Glycine cleavage system (module M00621, complete in this genome):
Step 1: Glycine + Lipoylprotein <=> [Protein]-S8-aminomethyldihydrolipoyllysine + CO2 (R03425, EC 1.4.4.2). Catalysed by glycine cleavage system P protein (glycine dehydrogenase): 111986992, 112016896, 112025641.
Step 2: [Protein]-S8-aminomethyldihydrolipoyllysine + Tetrahydrofolate <=> Dihydrolipoylprotein + 5,10-Methylenetetrahydrofolate + Ammonia (R04125, EC 2.1.2.10). Catalysed by glycine cleavage system T protein (aminomethyltransferase): 111997569, 112031672.
Step 3: Dihydrolipoylprotein <=> Lipoylprotein. Dihydrolipoylprotein + NAD+ <=> Lipoylprotein + NADH + H+ (R03815, EC 1.8.1.4). Catalysed by dihydrolipoyl dehydrogenase: 112007313, 112022356, 112024387.
Step 4: From the substrate of step 2: Glycine + Tetrahydrofolate <=> Ammonia + 5,10-Methylenetetrahydrofolate. Glycine + Tetrahydrofolate + NAD+ <=> 5,10-Methylenetetrahydrofolate + Ammonia + CO2 + NADH + H+ (R01221, EC 1.4.1.27). Catalysed by glycine cleavage system P protein (glycine dehydrogenase): 111986992, 112016896, 112025641; dihydrolipoyl dehydrogenase: 112007313, 112022356, 112024387; glycine cleavage system T protein (aminomethyltransferase): 111997569, 112031672; glycine cleavage system H protein: 112005463, 112023799, 112023818, 112030934, 112031759, 112032030, 112032033.

Leucine biosynthesis, 2-oxoisovalerate => 2-oxoisocaproate (module M00432, complete in this genome):
Step 1: 3-Methyl-2-oxobutanoic acid + Acetyl-CoA <=> alpha-Isopropylmalate. alpha-Isopropylmalate + CoA <=> Acetyl-CoA + 3-Methyl-2-oxobutanoic acid + H2O (R01213, EC 2.3.3.13). Catalysed by 2-isopropylmalate synthase: 112006907.
Step 2: alpha-Isopropylmalate => (2R,3S)-3-Isopropylmalate. alpha-Isopropylmalate <=> 2-Isopropylmaleate + H2O (R03968, EC 4.2.1.33). Catalysed by 3-isopropylmalate/(R)-2-methylmalate dehydratase large subunit: 111996529; 3-isopropylmalate/(R)-2-methylmalate dehydratase small subunit: 111992687. Then: (2R,3S)-3-Isopropylmalate <=> 2-Isopropylmaleate + H2O (R04001, EC 4.2.1.33). Catalysed by 3-isopropylmalate/(R)-2-methylmalate dehydratase large subunit: 111996529; 3-isopropylmalate/(R)-2-methylmalate dehydratase small subunit: 111992687.
Step 3: (2R,3S)-3-Isopropylmalate <=> 4-Methyl-2-oxopentanoate. (2R,3S)-3-Isopropylmalate + NAD+ <=> (2S)-2-Isopropyl-3-oxosuccinate + NADH + H+ (R04426, EC 1.1.1.85). Catalysed by 3-isopropylmalate dehydrogenase: 111999586, 112016689. Then: 4-Methyl-2-oxopentanoate + CO2 <=> (2S)-2-Isopropyl-3-oxosuccinate (R01652). Non-enzymatic.

Fatty acid biosynthesis, initiation (module M00082, complete in this genome):
Step 1: Acetyl-CoA <=> Malonyl-CoA. ATP + Acetyl-CoA + HCO3- <=> ADP + Orthophosphate + Malonyl-CoA (R00742, EC 6.4.1.2). Catalysed by acetyl-CoA carboxylase, biotin carboxylase subunit: 111996125, 111999976, 112008823; acetyl-CoA carboxylase carboxyl transferase subunit alpha: 111994800, 112015021, 112018480; acetyl-CoA carboxylase biotin carboxyl carrier protein: 112027359, 112034120; acetyl-CoA carboxylase / biotin carboxylase 1: 111990252, 112038061.
Step 2: Malonyl-CoA <=> Malonyl-[acyl-carrier protein]. Malonyl-CoA + Acyl-carrier protein <=> CoA + Malonyl-[acyl-carrier protein] (R01626, EC 2.3.1.39). Catalysed by [acyl-carrier-protein] S-malonyltransferase: 112000442, 112023317.
Step 3: From the substrate of step 1: Acetyl-CoA <=> Acetyl-[acyl-carrier protein]. Reaction R01624. No gene is listed for this step.
Step 4: Acetyl-[acyl-carrier protein] + Malonyl-[acyl-carrier protein] <=> Acetoacetyl-[acp]. Reaction R04355 (111986665, 111986795, 112013091, 112013099, 112022502, 112024871, 112028326), as in step 1 of module M00083.
- Alternative to steps 3-4: Acetyl-CoA + Malonyl-[acyl-carrier protein] <=> Acetoacetyl-[acp]. Acetyl-CoA + Malonyl-[acyl-carrier protein] <=> Acetoacetyl-[acp] + CoA + CO2 (R10707, EC 2.3.1.180). Catalysed by 3-oxoacyl-[acyl-carrier-protein] synthase III: 112005518, 112020335.

Triacylglycerol biosynthesis (module M00089, complete in this genome):
Step 1: sn-Glycerol 3-phosphate <=> 1-Acyl-sn-glycerol 3-phosphate. sn-Glycerol 3-phosphate + Acyl-CoA <=> 1-Acyl-sn-glycerol 3-phosphate + CoA (R00851, EC 2.3.1.15). Catalysed by glycerol-3-phosphate O-acyltransferase: 112012098; glycerol-3-phosphate O-acyltransferase 3/4: 112026237, 112031054; glycerol-3-phosphate acyltransferase: 111983156, 111990154, 112010503, 112023738, 112028279, 112034580, 112038712.
Step 2: 1-Acyl-sn-glycerol 3-phosphate <=> Phosphatidate. Phosphatidate + CoA <=> 1-Acyl-sn-glycerol 3-phosphate + Acyl-CoA (R02241, EC 2.3.1.51). Catalysed by 1-acyl-sn-glycerol-3-phosphate acyltransferase: 112024249; lysocardiolipin and lysophospholipid acyltransferase: 112011983, 112032485; lysophospholipid acyltransferase: 112003835; lysophosphatidic acid acyltransferase / lysophosphatidylinositol acyltransferase: 112003407, 112010333; TAG lipase / steryl ester hydrolase / phospholipase A2 / LPA acyltransferase: 112030236.
Step 3: Phosphatidate <=> 1,2-Diacyl-sn-glycerol. Phosphatidate + H2O <=> 1,2-Diacyl-sn-glycerol + Orthophosphate (R02239, EC 3.1.3.4). Catalysed by phosphatidate phosphatase LPIN: 112006087, 112017540.
Step 4: 1,2-Diacyl-sn-glycerol <=> Triacylglycerol. Triacylglycerol + CoA <=> 1,2-Diacyl-sn-glycerol + Acyl-CoA (R02251, EC 2.3.1.20). Catalysed by diacylglycerol O-acyltransferase 1: 112002203; diacylglycerol O-acyltransferase 2, plant: 112038844; diacylglycerol O-acyltransferase 3, plant: 111996708; diacylglycerol/phytol O-acyltransferase: 111989160, 111989161, 111991020.

Lipoic acid biosynthesis, plants and bacteria, octanoyl-ACP => dihydrolipoyl-E2/H (module M00881, complete in this genome):
Step 1: Octanoyl-[acp] <=> [Lipoyl-carrier protein E2]-N6-octanoyl-L-lysine. Octanoyl-[acp] + Lipoyl-carrier protein E2 <=> [Lipoyl-carrier protein E2]-N6-octanoyl-L-lysine + Acyl-carrier protein (R12427, EC 2.3.1.181). Catalysed by lipoyl(octanoyl) transferase: 112012176, 112015260.
Step 2: [Lipoyl-carrier protein E2]-N6-octanoyl-L-lysine <=> Enzyme N6-(dihydrolipoyl)lysine. [Lipoyl-carrier protein E2]-N6-octanoyl-L-lysine + [Fe-S] cluster scaffold protein carrying a [4Fe-4S]2+ cluster + 2 S-Adenosyl-L-methionine + 2 Reduced [2Fe-2S] ferredoxin + 8 H+ <=> Enzyme N6-(dihydrolipoyl)lysine + [Fe-S] cluster scaffold protein + 2 Hydrogen sulfide + 4 Fe2+ + 2 L-Methionine + 2 5'-Deoxyadenosine + 2 Oxidized [2Fe-2S] ferredoxin (R12423, EC 2.8.1.8). Catalysed by lipoyl synthase: 111985777, 111993377, 112014944, 112020652.
Step 3: From the substrate of step 1: Octanoyl-[acp] <=> [Glycine cleavage system H]-N6-octanoyl-L-lysine. Octanoyl-[acp] + Glycine cleavage system H <=> [Glycine cleavage system H]-N6-octanoyl-L-lysine + Acyl-carrier protein (R12428, EC 2.3.1.181). Catalysed by lipoyl(octanoyl) transferase: 112012176, 112015260; lipoyl(octanoyl) transferase 2: 112015291.
Step 4: [Glycine cleavage system H]-N6-octanoyl-L-lysine <=> Dihydrolipoylprotein. [Glycine cleavage system H]-N6-octanoyl-L-lysine + [Fe-S] cluster scaffold protein carrying a [4Fe-4S]2+ cluster + 2 S-Adenosyl-L-methionine + 2 Reduced [2Fe-2S] ferredoxin + 8 H+ <=> Dihydrolipoylprotein + [Fe-S] cluster scaffold protein + 2 Hydrogen sulfide + 4 Fe2+ + 2 L-Methionine + 2 5'-Deoxyadenosine + 2 Oxidized [2Fe-2S] ferredoxin (R12424, EC 2.8.1.8). Catalysed by lipoyl synthase: 111985777, 111993377, 112014944, 112020652.

UDP-GlcNAc biosynthesis, eukaryotes, Fru-6P => UDP-GlcNAc (module M00892, complete in this genome):
Step 1: D-Fructose 6-phosphate <=> D-Glucosamine 6-phosphate. L-Glutamine + D-Fructose 6-phosphate <=> L-Glutamate + D-Glucosamine 6-phosphate (R00768, EC 2.6.1.16). Catalysed by glutamine---fructose-6-phosphate transaminase (isomerizing): 112012416.
Step 2: D-Glucosamine 6-phosphate <=> N-Acetyl-D-glucosamine 6-phosphate. Acetyl-CoA + D-Glucosamine 6-phosphate <=> CoA + N-Acetyl-D-glucosamine 6-phosphate (R02058, EC 2.3.1.4). Catalysed by glucosamine-phosphate N-acetyltransferase: 112013060, 112026896, 112027329, 112035129.
Step 3: N-Acetyl-D-glucosamine 6-phosphate <=> N-Acetyl-alpha-D-glucosamine 1-phosphate (R08193, EC 5.4.2.3). Catalysed by phosphoacetylglucosamine mutase: 111997911, 112016671, 112019699.
Step 4: N-Acetyl-alpha-D-glucosamine 1-phosphate <=> UDP-N-acetyl-alpha-D-glucosamine. UTP + N-Acetyl-alpha-D-glucosamine 1-phosphate <=> Diphosphate + UDP-N-acetyl-alpha-D-glucosamine (R00416, EC 2.7.7.23). Catalysed by UDP-N-acetylglucosamine/UDP-N-acetylgalactosamine diphosphorylase: 112000172, 112004152.

Phenylalanine biosynthesis, chorismate => arogenate => phenylalanine (module M00910, complete in this genome):
Step 1: Chorismate <=> Prephenate (R01715, EC 5.4.99.5). Catalysed by chorismate mutase: 112009090, 112011609, 112011610, 112011611, 112011613, 112011758, 112012281, 112015752, 112024400.
Step 2: Prephenate <=> L-Arogenate. Oxaloacetate + L-Arogenate <=> L-Aspartate + Prephenate (R01731, EC 2.6.1.78). Catalysed by bifunctional aspartate aminotransferase and glutamate/aspartate-prephenate aminotransferase: 111986756, 112024944. Alternatively: L-Arogenate + 2-Oxoglutarate <=> Prephenate + L-Glutamate (R07276, EC 2.6.1.79). Catalysed by bifunctional aspartate aminotransferase and glutamate/aspartate-prephenate aminotransferase: 111986756, 112024944.
Step 3: L-Arogenate <=> L-Phenylalanine. L-Arogenate <=> L-Phenylalanine + H2O + CO2 (R00691, EC 4.2.1.51, 4.2.1.91). Catalysed by arogenate/prephenate dehydratase: 111990973, 112002964, 112016260, 112027438, 112031593, 112039012.

Proline metabolism (module M00972, complete in this genome):
Step 1: L-Ornithine <=> L-Glutamate 5-semialdehyde. L-Ornithine + 2-Oxoglutarate <=> L-Glutamate 5-semialdehyde + L-Glutamate (R00667, EC 2.6.1.13). Catalysed by ornithine--oxo-acid transaminase: 112024466.
Step 2: L-Glutamate 5-semialdehyde <=> (S)-1-Pyrroline-5-carboxylate. L-Glutamate 5-semialdehyde <=> (S)-1-Pyrroline-5-carboxylate + H2O (R03314). Non-enzymatic.
Step 3: (S)-1-Pyrroline-5-carboxylate <=> L-Proline. L-Proline + NAD+ <=> (S)-1-Pyrroline-5-carboxylate + NADH + H+ (R01248, EC 1.5.1.2). Catalysed by pyrroline-5-carboxylate reductase: 112010720. Alternatively: L-Proline + NADP+ <=> (S)-1-Pyrroline-5-carboxylate + NADPH + H+ (R01251, EC 1.5.1.2). Catalysed by pyrroline-5-carboxylate reductase: 112010720.
Step 4: L-Proline <=> (S)-1-Pyrroline-5-carboxylate. L-Proline + Quinone <=> (S)-1-Pyrroline-5-carboxylate + Hydroquinone (R01253, EC 1.5.5.2). Catalysed by proline dehydrogenase: 111986528, 111995692, 112015740.

Thiamine salvage pathway, HMP/HET => TMP (module M00899, complete in this genome):
Step 1: 5-(2-Hydroxyethyl)-4-methylthiazole <=> 4-Methyl-5-(2-phosphooxyethyl)thiazole. ATP + 5-(2-Hydroxyethyl)-4-methylthiazole <=> ADP + 4-Methyl-5-(2-phosphooxyethyl)thiazole (R04448, EC 2.7.1.50). Catalysed by hydroxyethylthiazole kinase: 111984349, 112039442.
Step 2: New starting compound: 4-Amino-5-hydroxymethyl-2-methylpyrimidine <=> 4-Amino-2-methyl-5-(phosphooxymethyl)pyrimidine. ATP + 4-Amino-5-hydroxymethyl-2-methylpyrimidine <=> ADP + 4-Amino-2-methyl-5-(phosphooxymethyl)pyrimidine (R03471, EC 2.7.1.49). Catalysed by hydroxymethylpyrimidine kinase / phosphomethylpyrimidine kinase / thiamine-phosphate diphosphorylase: 112009060.
Step 3: 4-Amino-2-methyl-5-(phosphooxymethyl)pyrimidine <=> 4-Amino-5-hydroxymethyl-2-methylpyrimidine diphosphate. Reaction R04509 (112009060), as in step 4 of module M00897.
Step 4: 4-Amino-5-hydroxymethyl-2-methylpyrimidine diphosphate + 4-Methyl-5-(2-phosphooxyethyl)thiazole <=> Thiamin monophosphate. 4-Amino-5-hydroxymethyl-2-methylpyrimidine diphosphate + 4-Methyl-5-(2-phosphooxyethyl)thiazole <=> Diphosphate + Thiamin monophosphate (R03223, EC 2.5.1.3). Catalysed by hydroxymethylpyrimidine kinase / phosphomethylpyrimidine kinase / thiamine-phosphate diphosphorylase: 112009060.

Melatonin biosynthesis, plants, tryptophan => serotonin => melatonin (module M00936, complete in this genome):
Step 1: L-Tryptophan <=> Tryptamine. L-Tryptophan <=> Tryptamine + CO2 (R00685, EC 4.1.1.105, 4.1.1.28). Catalysed by aromatic-L-amino-acid/L-tryptophan decarboxylase: 111984346, 111984363, 111987515, 111987517, 111987526, 111987527, 111994300, 111994303, 111995074, 111995075, 111996897, 112005716, 112006134, 112013050, 112020378, 136070715.
Step 2: Tryptamine <=> Serotonin. Tryptamine + [Reduced NADPH---hemoprotein reductase] + Oxygen <=> Serotonin + [Oxidized NADPH---hemoprotein reductase] + H2O (R12659, EC 1.14.14.186). Catalysed by tryptamine 5-hydroxylase: 112034208.
Step 3: Serotonin <=> N-Acetylserotonin. Acetyl-CoA + Serotonin <=> CoA + N-Acetylserotonin (R02911, EC 2.3.1.87). Catalysed by aralkylamine N-acetyltransferase: 111989041, 112017082.
Step 4: N-Acetylserotonin <=> Melatonin. S-Adenosyl-L-methionine + N-Acetylserotonin <=> S-Adenosyl-L-homocysteine + Melatonin (R03130, EC 2.1.1.4). Catalysed by caffeic acid 3-O-methyltransferase / acetylserotonin O-methyltransferase / flavone 3'-O-methyltransferase: 111984638, 111986891, 111992038, 111998091, 111999738, 112003971, 112008529, 112008534, 112008537, 112008542, 112008545, 112008718, 112010443, 112024712, 112034364, 112039311; acetylserotonin O-methyltransferase, plant: 111988269, 111989180, 111989181, 111989182, 111989184, 111998567, 111998585, 111998592, 111998612, 112000781, 112000803, 112000807, 112003132, 112003139, 112008760, 112018723, 112021716, 112022291.

Lutein biosynthesis, plants, lycopene => lutein (module M01040, complete in this genome):
Step 1: Lycopene <=> delta-Carotene (R06963, EC 5.5.1.18). Catalysed by lycopene epsilon-cyclase: 112002217.
Step 2: delta-Carotene <=> alpha-Carotene (R06962, EC 5.5.1.19). Catalysed by lycopene beta-cyclase: 112019038.
Step 3: alpha-Carotene <=> Zeinoxanthin. alpha-Carotene + 2 Reduced ferredoxin + H+ + Oxygen <=> Zeinoxanthin + 2 Oxidized ferredoxin + H2O (R07530, EC 1.14.15.24, 1.14.-.-). Catalysed by beta-carotene 3-hydroxylase: 112011901, 112027157; beta-ring hydroxylase: 112021689.
Step 4: Zeinoxanthin <=> Lutein. Zeinoxanthin + [Reduced NADPH---hemoprotein reductase] + Oxygen <=> Lutein + [Oxidized NADPH---hemoprotein reductase] + H2O (R07531, EC 1.14.14.158). Catalysed by carotenoid epsilon hydroxylase: 111984908.

Xanthophyll cycle (module M01046, complete in this genome):
Step 1: Violaxanthin <=> Antheraxanthin. Violaxanthin + Ascorbate <=> Antheraxanthin + Dehydroascorbate + H2O (R07178, EC 1.23.5.1). Catalysed by violaxanthin de-epoxidase: 111995758.
Step 2: Antheraxanthin <=> Zeaxanthin. Antheraxanthin + Ascorbate <=> Zeaxanthin + Dehydroascorbate + H2O (R07179, EC 1.23.5.1). Catalysed by violaxanthin de-epoxidase: 111995758.
Step 3: Zeaxanthin <=> Antheraxanthin. Zeaxanthin + 2 Reduced ferredoxin + 2 H+ + Oxygen <=> Antheraxanthin + 2 Oxidized ferredoxin + H2O (R06946, EC 1.14.15.21). Catalysed by zeaxanthin epoxidase: 111988546, 112035747.
Step 4: Antheraxanthin <=> Violaxanthin. Antheraxanthin + 2 Reduced ferredoxin + 2 H+ + Oxygen <=> Violaxanthin + 2 Oxidized ferredoxin + H2O (R06947, EC 1.14.15.21). Catalysed by zeaxanthin epoxidase: 111988546, 112035747.

Zeaxanthin biosynthesis, lycopene => beta-carotene => zeaxanthin (module M01045, complete in this genome):
Step 1: Lycopene <=> gamma-Carotene (R05341, EC 5.5.1.19). Catalysed by lycopene beta-cyclase: 112019038.
Step 2: gamma-Carotene <=> beta-Carotene (R03824, EC 5.5.1.19). Catalysed by lycopene beta-cyclase: 112019038.
Step 3: beta-Carotene => beta-Cryptoxanthin. beta-Carotene + 2 Reduced ferredoxin + H+ + Oxygen <=> beta-Cryptoxanthin + 2 Oxidized ferredoxin + H2O (R07558, EC 1.14.15.24, 1.14.-.-). Catalysed by beta-carotene 3-hydroxylase: 112011901, 112027157; beta-ring hydroxylase: 112021689.
Step 4: beta-Cryptoxanthin => Zeaxanthin. beta-Cryptoxanthin + 2 Reduced ferredoxin + H+ + Oxygen <=> Zeaxanthin + 2 Oxidized ferredoxin + H2O (R07559, EC 1.14.15.24, 1.14.-.-). Catalysed by beta-carotene 3-hydroxylase: 112011901, 112027157; beta-ring hydroxylase: 112021689.

Serine biosynthesis, glycerate-3P => serine (module M00020, complete in this genome):
Step 1: 3-Phospho-D-glycerate <=> 3-Phosphonooxypyruvate. 3-Phospho-D-glycerate + NAD+ <=> 3-Phosphonooxypyruvate + NADH + H+ (R01513, EC 1.1.1.95). Catalysed by D-3-phosphoglycerate dehydrogenase / 2-oxoglutarate reductase: 111997253, 112022206, 112035938.
Step 2: 3-Phosphonooxypyruvate <=> O-Phospho-L-serine. O-Phospho-L-serine + 2-Oxoglutarate <=> 3-Phosphonooxypyruvate + L-Glutamate (R04173, EC 2.6.1.52). Catalysed by phosphoserine aminotransferase: 112016129.
Step 3: O-Phospho-L-serine <=> L-Serine. O-Phospho-L-serine + H2O <=> L-Serine + Orthophosphate (R00582, EC 3.1.3.3). Catalysed by phosphoserine phosphatase: 112005095.

GABA (gamma-Aminobutyrate) shunt (module M00027, complete in this genome):
Step 1: L-Glutamate <=> 4-Aminobutanoate. L-Glutamate <=> 4-Aminobutanoate + CO2 (R00261, EC 4.1.1.15). Catalysed by glutamate decarboxylase: 111988858, 112004421, 112026171, 112026173, 112038575.
Step 2: 4-Aminobutanoate <=> Succinate semialdehyde. 4-Aminobutanoate + Pyruvate <=> Succinate semialdehyde + L-Alanine (R10178, EC 2.6.1.96). Catalysed by 4-aminobutyrate---pyruvate transaminase: 111983070.
Step 3: Succinate semialdehyde <=> Succinate. Succinate semialdehyde + NAD+ + H2O <=> Succinate + NADH + H+ (R00713, EC 1.2.1.24). Catalysed by succinate-semialdehyde dehydrogenase, mitochondrial: 112006734, 112007657.

Ethylene biosynthesis, methionine => ethylene (module M00368, complete in this genome):
Step 1: L-Methionine <=> S-Adenosyl-L-methionine. Reaction R00177 (111997747, 112005507, 112020243, 112024641, 112025941, 112032159), as in step 1 of module M00034.
Step 2: S-Adenosyl-L-methionine <=> 1-Aminocyclopropane-1-carboxylate. S-Adenosyl-L-methionine <=> 1-Aminocyclopropane-1-carboxylate + 5'-Methylthioadenosine (R00179, EC 4.4.1.14). Catalysed by 1-aminocyclopropane-1-carboxylate synthase: 112007481, 112010787, 112035875; 1-aminocyclopropane-1-carboxylate synthase 1/2/6: 111986768, 111997192.
Step 3: 1-Aminocyclopropane-1-carboxylate <=> Ethylene. 1-Aminocyclopropane-1-carboxylate + Ascorbate + Oxygen <=> Ethylene + Cyanide ion + Dehydroascorbate + CO2 + 2 H2O (R07214, EC 1.14.17.4). Catalysed by aminocyclopropanecarboxylate oxidase: 111997351, 111997410, 111999284, 112025431, 112025434, 112025436.

C10-C20 isoprenoid biosynthesis, bacteria (module M00364, complete in this genome):
Step 1: Dimethylallyl diphosphate + Isopentenyl diphosphate <=> Geranyl diphosphate. Dimethylallyl diphosphate + Isopentenyl diphosphate <=> Diphosphate + Geranyl diphosphate (R01658, EC 2.5.1.1). Catalysed by farnesyl diphosphate synthase: 111999815, 112038794, 112039208; geranylgeranyl diphosphate synthase, type II: 111993665, 111994235, 111999777, 112000325, 112000778, 112003012, 112024990; geranyl diphosphate synthase: 112032952.
Step 2: Geranyl diphosphate + Isopentenyl diphosphate <=> trans,trans-Farnesyl diphosphate. Geranyl diphosphate + Isopentenyl diphosphate <=> Diphosphate + trans,trans-Farnesyl diphosphate (R02003, EC 2.5.1.10). Catalysed by farnesyl diphosphate synthase: 111999815, 112038794, 112039208; geranylgeranyl diphosphate synthase, type II: 111993665, 111994235, 111999777, 112000325, 112000778, 112003012, 112024990.
Step 3: trans,trans-Farnesyl diphosphate + Isopentenyl diphosphate <=> Geranylgeranyl diphosphate. trans,trans-Farnesyl diphosphate + Isopentenyl diphosphate <=> Diphosphate + Geranylgeranyl diphosphate (R02061, EC 2.5.1.29). Catalysed by geranylgeranyl diphosphate synthase, type II: 111993665, 111994235, 111999777, 112000325, 112000778, 112003012, 112024990.

Inositol phosphate metabolism, Ins(1,3,4)P3 => phytate (module M00132, complete in this genome):
Step 1: 1D-myo-Inositol 1,3,4-trisphosphate <=> 1D-myo-Inositol 1,3,4,6-tetrakisphosphate. ATP + 1D-myo-Inositol 1,3,4-trisphosphate <=> ADP + 1D-myo-Inositol 1,3,4,6-tetrakisphosphate (R03429, EC 2.7.1.159). Catalysed by inositol-1,3,4-trisphosphate 5/6-kinase / inositol-tetrakisphosphate 1-kinase: 112004346, 112006601, 112006602, 112006606, 112006621, 112006623, 112015849, 112034521; inositol-1,3,4-trisphosphate 5/6-kinase: 111984553.
Step 2: 1D-myo-Inositol 1,3,4,6-tetrakisphosphate <=> 1D-myo-Inositol 1,3,4,5,6-pentakisphosphate. ATP + 1D-myo-Inositol 1,3,4,6-tetrakisphosphate <=> ADP + 1D-myo-Inositol 1,3,4,5,6-pentakisphosphate (R03478, EC 2.7.1.140). Catalysed by inositol-polyphosphate multikinase: 112002835, 112039533.
Step 3: 1D-myo-Inositol 1,3,4,5,6-pentakisphosphate <=> Phytic acid. Phytic acid + ADP <=> 1D-myo-Inositol 1,3,4,5,6-pentakisphosphate + ATP (R05202, EC 2.7.1.158). Catalysed by inositol-pentakisphosphate 2-kinase: 112011030.

Flavonoid biosynthesis, naringenin => pelargonidin (module M00138, complete in this genome):
Step 1: Naringenin <=> Dihydrokaempferol. Naringenin + 2-Oxoglutarate + Oxygen <=> Dihydrokaempferol + Succinate + CO2 (R02444, EC 1.14.11.9). Catalysed by naringenin 3-dioxygenase: 112035407.
Step 2: Dihydrokaempferol <=> cis-3,4-Leucopelargonidin. cis-3,4-Leucopelargonidin + NADP+ <=> Dihydrokaempferol + NADPH + H+ (R03123, EC 1.1.1.219). Catalysed by bifunctional dihydroflavonol 4-reductase/flavanone 4-reductase: 111984642, 111984643.
Step 3: cis-3,4-Leucopelargonidin <=> Pelargonidin. cis-3,4-Leucopelargonidin + 2-Oxoglutarate + Oxygen <=> Pelargonidin + Succinate + CO2 + 2 H2O (R04276, EC 1.14.20.4). Catalysed by anthocyanidin synthase: 111989281.

Proline biosynthesis, glutamate => proline (module M00015, complete in this genome):
Step 1: L-Glutamate <=> L-Glutamyl 5-phosphate. ATP + L-Glutamate <=> ADP + L-Glutamyl 5-phosphate (R00239, EC 2.7.2.11). Catalysed by delta-1-pyrroline-5-carboxylate synthetase: 112001264, 112024108.
Step 2: L-Glutamyl 5-phosphate <=> L-Glutamate 5-semialdehyde. L-Glutamate 5-semialdehyde + Orthophosphate + NADP+ <=> L-Glutamyl 5-phosphate + NADPH + H+ (R03313, EC 1.2.1.41). Catalysed by delta-1-pyrroline-5-carboxylate synthetase: 112001264, 112024108.
Step 3: L-Glutamate 5-semialdehyde <=> (S)-1-Pyrroline-5-carboxylate. L-Glutamate 5-semialdehyde <=> (S)-1-Pyrroline-5-carboxylate + H2O (R03314). Non-enzymatic.
Step 4: (S)-1-Pyrroline-5-carboxylate <=> L-Proline. Reaction R01251 (112010720), as in step 3 of module M00972.

Acylglycerol degradation (module M00098, complete in this genome):
Step 1: Triacylglycerol <=> 1,2-Diacyl-sn-glycerol. Triacylglycerol + H2O <=> 1,2-Diacyl-sn-glycerol + Fatty acid (R02250, EC 3.1.1.3). Catalysed by TAG lipase / steryl ester hydrolase / phospholipase A2 / LPA acyltransferase: 112030236.
Step 2: 1,2-Diacyl-sn-glycerol <=> 1-Acylglycerol. 1,2-Diacyl-sn-glycerol + H2O <=> 1-Acylglycerol + Fatty acid (R02687, EC 3.1.1.3). Catalysed by TAG lipase / steryl ester hydrolase / phospholipase A2 / LPA acyltransferase: 112030236.
Step 3: 1-Acylglycerol <=> Glycerol. 1-Acylglycerol + H2O <=> Glycerol + Fatty acid (R01351, EC 3.1.1.23). Catalysed by acylglycerol lipase: 112006091, 112029323, 112029324, 112040702.

Betaine biosynthesis, choline => betaine (module M00555, complete in this genome):
Step 1: Choline <=> Betaine aldehyde. Choline + Oxygen + 2 Reduced ferredoxin + 2 H+ <=> Betaine aldehyde + 2 H2O + 2 Oxidized ferredoxin (R07409, EC 1.14.15.7). Catalysed by choline monooxygenase: 112017484.
Step 2: Betaine aldehyde <=> Betaine. Betaine aldehyde + NAD+ + H2O <=> Betaine + NADH + 2 H+ (R02565, EC 1.2.1.8). Catalysed by betaine-aldehyde dehydrogenase: 111999617, 112020174; aldehyde dehydrogenase family 7 member A1: 111996661. Alternatively: Betaine aldehyde + NADP+ + H2O <=> Betaine + NADPH + 2 H+ (R02566, EC 1.2.1.8). Catalysed by betaine-aldehyde dehydrogenase: 111999617, 112020174; aldehyde dehydrogenase family 7 member A1: 111996661.

Assimilatory nitrate reduction, nitrate => ammonia (module M00531, complete in this genome):
Step 1: Nitrate <=> Nitrite. Nitrite + NAD+ + H2O <=> Nitrate + NADH + H+ (R00794, EC 1.7.1.1, 1.7.1.2). Catalysed by nitrate reductase (NAD(P)H): 112035904. Alternatively: Nitrite + NADP+ + H2O <=> Nitrate + NADPH + H+ (R00796, EC 1.7.1.2, 1.7.1.3). Catalysed by nitrate reductase (NAD(P)H): 112035904.
Step 2: Nitrite <=> Ammonia. Ammonia + 2 H2O + 6 Oxidized ferredoxin <=> Nitrite + 6 Reduced ferredoxin + 6 H+ (R00790, EC 1.7.7.1). Catalysed by ferredoxin-nitrite reductase: 112024966.

Pectin degradation (module M00081, complete in this genome):
Step 1: Pectin <=> Pectate. Pectin + n H2O <=> n Methanol + Pectate (R02362, EC 3.1.1.11). Catalysed by pectinesterase: 111986194, 111986690, 111987456, 111987462, 111987483, 111989167, 111996229, 111996745, 111996766, 111997758, 111997763, 111997767, 111998630, 112000851, 112001000, 112001803, 112004696, 112004866, 112005060, 112005278, 112007187, 112007203, 112011070, 112011350, 112011696, 112012849, 112016222, 112016224, 112016287, 112016366, 112016367, 112016370, 112016386, 112018941, 112019761, 112021006, 112023340, 112024646, 112025531, 112025534, 112025535, 112025564, 112025565, 112028240, 112032903, 112033596, 112033938, 112034968, 112036494, 112038503, 112038602, 112038609, 112039121, 112040796.
Step 2: Pectate <=> Digalacturonate. Pectate + H2O <=> Digalacturonate + Pectate (R02360, EC 3.2.1.15). Catalysed by polygalacturonase: 111984588, 111984589, 111984590, 111984592, 111990272, 111995160, 111995171, 111996144, 112003801, 112004071, 112004447, 112006489, 112008157, 112008955, 112009777, 112023364, 112024037, 112025741, 112027834, 112031766, 112032446, 112033322, 112035923, 112036694, 112036735, 112036789, 112038202.
Step 3: Digalacturonate <=> D-Galacturonate. Digalacturonate + H2O <=> 2 D-Galacturonate (R07413, EC 3.2.1.67). Catalysed by galacturan 1,4-alpha-galacturonidase: 111984832, 111984833, 111984834, 111985628, 111985813, 111986744, 111989227, 111992223, 111992224, 111998294, 112003212, 112003376, 112009884, 112010361, 112010450, 112015264, 112018424, 112018426, 112018550, 112018938, 112022617, 112023747, 112025345, 112029724, 112033991, 112035959, 112037231, 112039637.

Phosphatidylethanolamine (PE) biosynthesis, ethanolamine => PE (module M00092, complete in this genome):
Step 1: Ethanolamine <=> Ethanolamine phosphate. ATP + Ethanolamine <=> ADP + Ethanolamine phosphate (R01468, EC 2.7.1.82). Catalysed by ethanolamine kinase: 112008963; choline/ethanolamine kinase: 112014460, 112017213.
Step 2: Ethanolamine phosphate <=> CDP-ethanolamine. CTP + Ethanolamine phosphate <=> Diphosphate + CDP-ethanolamine (R02038, EC 2.7.7.14). Catalysed by ethanolamine-phosphate cytidylyltransferase: 111984544, 112030873.
